Nicotinate and nicotinamide metabolism in Mycobacterium bovis (strain ATCC BAA-935 / AF2122/97)
Subsystem of Path2Models BMID000000140777, a genome-scale metabolic model of Mycobacterium bovis (strain ATCC BAA-935 / AF2122/97). It holds 18 reactions and 16 genes.
The model assigns no subsystems; reactions are grouped by the KEGG pathway of their KEGG reaction, so a group may be only a fragment of its pathway. Arrows are two-way because the pipeline did not curate directions.

1. L-aspartate:oxygen oxidoreductase (MNXR55085_i), EC 1.4.3.16
   H(+) + hydrogen peroxide + Iminoaspartate <-> dioxygen + L-aspartate(1-)  (intracellular)
   Genes: Mb1621

2. L-aspartate:NADP+ oxidoreductase (deaminating) (MNXR60407_i), EC 1.4.1.21
   H(+) + H(+) + Iminoaspartate + NADPH <-> L-aspartate(1-) + NADP(+)  (intracellular)
   Genes: Mb1621

3. L-aspartate:NAD+ oxidoreductase (deaminating) (MNXR55081_i), EC 1.4.1.21
   H(+) + H(+) + NADH(2-) + Iminoaspartate <-> L-aspartate(1-) + NAD(+)  (intracellular)
   Genes: Mb1621

4. Deamido-NAD+:L-glutamine amido-ligase (AMP-forming) (MNXR33034_i), EC 6.3.1.5, 6.3.5.1
   H2O + ATP + deamido-NAD(2-) + L-glutamine zwitterion <-> H(+) + diphosphate(3-) + AMP + NAD(+) + L-glutamate  (intracellular)
   Genes: Mb2464c

5. NAD+ phosphohydrolase (MNXR3745_i), EC 3.6.1.22, 3.6.1.9, 6.5.1.2
   H2O + NAD(+) <-> 2 H(+) + AMP + beta-nicotinamide D-ribonucleotide  (intracellular)
   Genes: Mb3224c

6. ATP:nicotinamide-nucleotide adenylyltransferase (MNXR3827_i), EC 2.7.7.1, 2.7.7.18
   H(+) + ATP + beta-nicotinamide D-ribonucleotide <-> diphosphate(3-) + NAD(+)  (intracellular)
   Genes: Mb2444c

7. ATP:NAD+ 2'-phosphotransferase (MNXR3759_i), EC 2.7.1.23
   H(+) + NADP(+) + ADP <-> ATP + NAD(+)  (intracellular)
   Genes: Mb1721 or Mb0160 or Mb0161 or Mb0162 or Mb2732

8. NADPH:NAD+ oxidoreductase (MNXR3771_i), EC 1.6.1.1, 1.6.1.2
   NADPH + NAD(+) <-> NADH(2-) + NADP(+)  (intracellular)
   Genes: Mb2732 or Mb0160 or Mb0161 or Mb0162 or Mb1721

9. deamido-NAD+:ammonia ligase (AMP-forming) (MNXR3769_i), EC 6.3.1.5, 6.3.5.1
   H(+) + diphosphate(3-) + AMP + NAD(+) <-> NH4(+) + ATP + deamido-NAD(2-)  (intracellular)
   Genes: Mb2464c

10. Deamino-NAD+ nucleotidohydrolase (MNXR1659_i), EC 3.6.1.22, 3.6.1.9
   H2O + deamido-NAD(2-) <-> 2 H(+) + AMP + nicotinate beta-D-ribonucleotide  (intracellular)
   Genes: Mb3224c

11. Nicotinate-nucleotide:pyrophosphate phosphoribosyltransferase (carboxylating) (MNXR55770_i), EC 2.4.2.19
   2 H(+) + 5-phosphoribosyl diphosphate + quinolinate(2-) <-> diphosphate(3-) + CO(2) + nicotinate beta-D-ribonucleotide  (intracellular)
   Genes: Mb1622

12. ATP:nicotinamide-nucleotide adenylyltransferase (MNXR3836_i), EC 2.7.7.1, 2.7.7.18
   H(+) + nicotinate beta-D-ribonucleotide + ATP <-> diphosphate(3-) + deamido-NAD(2-)  (intracellular)
   Genes: Mb2444c

13. Nicotinate D-ribonucleotide:diphosphate phosphoribosyltransferase (MNXR55749_i), EC 2.4.2.11
   H(+) + nicotinate + 5-phosphoribosyl diphosphate <-> diphosphate(3-) + nicotinate beta-D-ribonucleotide  (intracellular)
   Genes: Mb0588c or Mb1365c

14. Nicotinamide amidohydrolase (MNXR3835_i), EC 3.5.1.19
   H2O + nicotinamide <-> NH4(+) + nicotinate  (intracellular)
   Genes: Mb2069c

15. Nicotinate D-ribonucleoside:orthophosphate ribosyltransferase (MNXR3856_i), EC 2.4.2.1
   H(+) + nicotinate + alpha-D-ribose 1-phosphate(2-) <-> beta-D-ribosylnicotinate + phosphate  (intracellular)
   Genes: Mb3335

16. glycerone phosphate:iminosuccinate alkyltransferase (cyclizing) (MNXR55871_i), EC 2.5.1.72
   Iminoaspartate + glycerone phosphate <-> 2 H2O + quinolinate(2-) + phosphate  (intracellular)
   Genes: Mb1620

17. N-ribosylnicotinamide ribohydrolase (MNXR56074_i), EC 3.2.2.1, 3.2.2.3
   H(+) + nicotinamide + beta-D-ribose <-> beta-nicotinamide D-riboside + H2O  (intracellular)
   Genes: Mb3425

18. N-Ribosylnicotinamide:orthophosphate ribosyltransferase (MNXR4360_i), EC 2.4.2.1
   H(+) + nicotinamide + alpha-D-ribose 1-phosphate(2-) <-> beta-nicotinamide D-riboside + phosphate  (intracellular)
   Genes: Mb3335

Genes: Mb3224c, Mb1621, Mb1620, Mb1622, Mb3335, Mb2444c, Mb2464c, Mb0588c, Mb1365c, Mb2069c, Mb3425, Mb1721, Mb0160, Mb0161, Mb0162, Mb2732